1017.4 (emmamglass/Bacterial_Pathogens_GENRE_Database): Pentose and glucuronate interconversions
Organism: Capnocytophaga gingivalis
4 reactions and 4 genes.
The model file names no subsystems; reactions are grouped by the subsystem or pathway that their identifiers have in BiGG, VMH, KEGG or MetaCyc, so a group may be only a fragment of its pathway.
Identifiers like alg:AQULUS_05950 are KEGG genes, often of other species, which seem to stand in for this genome's matching genes.

reaction | equation | compartment | EC | gene rule | PMID
rxn38117_c: GALU | UTP + Glucose-1-phosphate ⇌ PPi + UDP-glucose | cytosol | 2.7.7.9 | alg:AQULUS_05950 | -
rxn01857_c: D-Altronate:NAD+ 3-oxidoreductase | D-Altronate + NAD ⇌ D-Tagaturonate + NADH + H+ | cytosol | 1.1.1.58 | sbu:SpiBuddy_3010 | -
rxn01124_c: 2-Dehydro-3-deoxy-D-gluconate:NAD+ 5-oxidoreductase | 2-keto-3-deoxygluconate + NAD ⇌ 2,5-Diketo-3-deoxy-D-gluconate + NADH + H+ | cytosol | 1.1.1.125, 1.1.1.127 | cmiu:B1H56_00295 | -
rxn04082_c: L-ribulose-5-phosphate 4-epimerase | L-ribulose-5-phosphate ⇌ D-Xylulose5-phosphate | cytosol | 5.1.3.4 | myr:MYRA21_3191 | -